One subsystem of yl_cyto_manipulated (erik40021/Modeling_iGEM), a genome-scale metabolic model of an organism or community that the file does not name: 3 reactions.

- H + Nicotinamide adenine dinucleotide phosphate reduced + O2 + Dodecanoate n C120 → H2O + NADP+ + omega-hydroxy-dodecanoate in the cytoplasm. Dodecanoate hydroxylase, no gene assigned.
- O2 + omega-hydroxy-dodecanoate → Hydrogen_peroxide + omega-oxo-dodecanoate in the cytoplasm. Fatty alcohol oxidase (dodecanoate), no gene assigned.
- H2O + NAD+ + omega-oxo-dodecanoate → H + Nicotinamide adenine dinucleotide reduced + Dodecanedioate in the cytoplasm. Aldehyde dehydrogenase (hydroxy-dodecanoate), no gene assigned.

Subsystem: Dicarboxylic acid biosynthesis (C12DCA)